Bradyrhizobium japonicum USDA 110 SEED model (ModelSEED/ProjectNotebooks): Phenylalanine and Tyrosine Branches from Chorismate
Organism: Bradyrhizobium diazoefficiens USDA 110
5 reactions and 3 genes.

- 2-Oxoglutarate + L-Tyrosine ⇌ L-Glutamate + p-hydroxyphenylpyruvate in the cytosol. L-Tyrosine:2-oxoglutarate aminotransferase (EC 2.6.1.1), encoded by peg.1397 and peg.6225.
- 2-Oxoglutarate + L-Phenylalanine ⇌ L-Glutamate + Phenylpyruvate in the cytosol. L-Phenylalanine:2-oxoglutarate aminotransferase (EC 2.6.1.1), encoded by peg.1397 and peg.6225.
- Oxaloacetate + Pretyrosine ⇌ L-Aspartate + Prephenate in the cytosol. L-Aspartate:2-oxoglutarate aminotransferase (EC 2.6.1.57), encoded by peg.1397.
- NADP + Prephenate → NADPH + CO2 + p-hydroxyphenylpyruvate in the cytosol. Prephenate:NADP+ oxidoreductase(decarboxylating) (EC 1.3.1.13), encoded by peg.1396.
- NAD + Prephenate → NADH + CO2 + p-hydroxyphenylpyruvate in the cytosol. Prephenate:NAD+ oxidoreductase(decarboxylating) (EC 1.3.1.12), encoded by peg.1396.